Riboflavin metabolism in Slackia isoflavoniconvertens
Subsystem of 572010.4 (emmamglass/ProbioticsAndWomensHealth), a genome-scale metabolic model of Slackia isoflavoniconvertens. It holds 10 reactions and 8 genes.
The model file names no subsystems; reactions are grouped by the subsystem or pathway that their identifiers have in BiGG, VMH, KEGG or MetaCyc, so a group may be only a fragment of its pathway.
Gene identifiers with a prefix, such as jep:BW721_00725, appear to be sequence matches in KEGG and can belong to other species.

1. 5-amino-6-(5-phosphoribitylamino)uracil phosphatase (rxn31834_c), EC 3.1.3.-, 3.1.3.104
   5-Amino-6--5-phosphoribitylaminouracil + H2O => 4--1-D-Ribitylamino-5-aminouracil + Phosphate  (cytosol)
   Genes: jep:BW721_00725 or gtk:GT3570_09665

2. 5-amino-6-(D-ribitylamino)uracil butanedionetransferase (rxn32021_c), EC 2.5.1.78
   3-4-dihydroxy-2-butanone4-phosphate + 4--1-D-Ribitylamino-5-aminouracil => 6-7-Dimethyl-8--1-D-ribityllumazine + 2 H2O + Phosphate + H+  (cytosol)
   Genes: eel:EUBELI_20111

3. 6,7-Dimethyl-8-(1-D-ribityl)lumazine:6,7-dimethyl-8-(1-D-ribityl) (rxn32591_c), EC 2.5.1.9
   H+ + 2 6-7-Dimethyl-8--1-D-ribityllumazine => Riboflavin + 4--1-D-Ribitylamino-5-aminouracil  (cytosol)
   Genes: cls:CXIVA_14050

4. ATP:riboflavin 5'-phosphotransferase (rxn32424_c), EC 2.7.1.26
   ATP + Riboflavin <=> ADP + FMN  (cytosol)
   Genes: sbr:SY1_23010 or shi:Shel_09400

5. Fmn Hydrolase (rxn38689_c), EC 3.1.3.-, 3.1.3.102, 3.1.3.2
   FMN + H2O => Riboflavin + Phosphate + H+  (cytosol)
   Genes: jep:BW721_00725

6. ATP:FMN adenylyltransferase (rxn33129_c), EC 2.7.7.2
   ATP + FMN => PPi + FAD  (cytosol)
   Genes: sbr:SY1_23010 or shi:Shel_09400

7. 5-Amino-6-(5-Phosphoribitylamino)Uracil:Nadp+ 1'-Oxidoreductase (rxn33143_c), EC 1.1.1.193
   NADP + 5-Amino-6--5-phosphoribitylaminouracil <=> NADPH + H+ + 5-Amino-6--5-phosphoribosylaminouracil  (cytosol)
   Genes: ova:OBV_01230

8. 3,4-Dihydroxy-2-butanone 4-phosphate synthase (rxn32814_c), EC 4.1.99.12
   D-Ribulose5-phosphate => Formate + H+ + 3-4-dihydroxy-2-butanone4-phosphate  (cytosol)
   Genes: ova:OBV_01250

9. GTP 7,8-8,9-dihydrolase (diphosphate-forming) (rxn32287_c), EC 3.5.4.25
   3 H2O + GTP => PPi + Formate + 3 H+ + 2,5-Diamino-6-(5'-phosphoribosylamino)-4-pyrimidineone  (cytosol)
   Genes: ova:OBV_01250

10. 2,5-Diamino-6-hydroxy-4-(5-phosphoribosylamino)-pyrimidine 2-aminohydrolase (rxn32932_c), EC 3.5.4.26
   2,5-Diamino-6-(5'-phosphoribosylamino)-4-pyrimidineone + H2O + H+ => 5-Amino-6--5-phosphoribosylaminouracil + NH3  (cytosol)
   Genes: ova:OBV_01230

Genes: jep:BW721_00725, gtk:GT3570_09665, sbr:SY1_23010, shi:Shel_09400, eel:EUBELI_20111, ova:OBV_01230, ova:OBV_01250, cls:CXIVA_14050